One subsystem of 76856.6 (emmamglass/PATHGENN), a genome-scale metabolic model of Fusobacterium nucleatum subsp. nucleatum: 3 reactions and 4 genes.
The model file names no subsystems; reactions are grouped by the subsystem or pathway that their identifiers have in BiGG, VMH, KEGG or MetaCyc, so a group may be only a fragment of its pathway.
The model names genes by KEGG entries, such as fnu:FN0303. These are probably homologs, not this organism's own genes.

1. Reduced Ferredoxin:Acetylene Oxidoreductase (Atp-Hydrolysing), EC 1.18.6.1
   Ethyne + H2O + ATP + H+ + Reducedferredoxin <=> Ethylene + ADP + Phosphate + Oxidizedferredoxin  (cytosol)
   Genes: fnu:FN0303 or mbn:Mboo_1997 or dwd:DSCW_30950

2. rxn06890, EC 1.2.1.3
   cis-3-Chloroallyl aldehyde + H2O => cis-3-Chloroacrylic acid + 3 H+  (cytosol)
   Genes: fhw:RN87_05310

3. Chloroacetaldehyde:NAD+ oxidoreductase, EC 1.2.1.-, 1.2.1.3
   2-Chloroethanal + H2O + NAD <=> Chloroacetic acid + NADH + 2 H+  (cytosol)
   Genes: fhw:RN87_05310

Genes: fnu:FN0303, mbn:Mboo_1997, dwd:DSCW_30950, fhw:RN87_05310

Subsystem: Chloroalkane and chloroalkene degradation